Cardiolipin Biosynthesis CL(a-13:0/i-12:0/a-15:0/a-25:0) (SMP0045298, PW046203)

Organism: Homo sapiens
Category: Disease

Summary:
Cardiolipin (CL) is an important component of the inner mitochondrial membrane where it constitutes about 20% of the total lipid composition. It is essential for the optimal function of numerous enzymes that are involved in mitochondrial energy metabolism. (Wikipedia) Cardiolipin biosynthesis occurs mainly in the mitochondria, but there also exists an alternative synthesis route for CDP-diacylglycerol that takes place in the endoplasmic reticulum. This second route may supplement this pathway. All membrane-localized enzymes are coloured dark green in the image. First, dihydroxyacetone phosphate (or glycerone phosphate) from glycolysis is used by the cytosolic enzyme glycerol-3-phosphate dehydrogenase [NAD(+)] to synthesize sn-glycerol 3-phosphate. Second, the mitochondrial outer membrane enzyme glycerol-3-phosphate acyltransferase esterifies an acyl-group to the sn-1 position of sn-glycerol 3-phosphate to form 1-acyl-sn-glycerol 3-phosphate (lysophosphatidic acid or LPA). Third, the enzyme 1-acyl-sn-glycerol-3-phosphate acyltransferase converts LPA into phosphatidic acid (PA or 1,2-diacyl-sn-glycerol 3-phosphate) by esterifying an acyl-group to the sn-2 position of the glycerol backbone. PA is then transferred to the inner mitochondrial membrane to continue cardiolipin synthesis. Fourth, magnesium-dependent phosphatidate cytidylyltransferase catalyzes the conversion of PA into CDP-diacylglycerol. Fifth, CDP-diacylglycerol--glycerol-3-phosphate 3-phosphatidyltransferase synthesizes phosphatidylglycerophosphate (PGP). Sixth, phosphatidylglycerophosphatase and protein-tyrosine phosphatase dephosphorylates PGP to form phosphatidylglycerol (PG). Last, cardiolipin synthase catalyzes the synthesis of cardiolipin by transferring a phosphatidyl group from a second CDP-diacylglycerol to PG. It requires a divalent metal cation cofactor. Newly synthesized cardiolipins undergo remodeling, a process carried out by the enzyme tafazzin. A mutated tafazzin gene disrupts this post-synthetic remodeling and causes Barth syndrome (BTHS), an X-linked human disease (PMID: 16973164). BTHS patients seem to lack acyl specificity and consequently, many potential cardiolipin species can exist (PMID: 16226238).

Proteins:
Phosphatidate cytidylyltransferase 2 (CDS2, O95674); Cardiolipin synthase (CRLS1, Q9UJA2); CDP-diacylglycerol--glycerol-3-phosphate 3-phosphatidyltransferase, mitochondrial (PGS1, Q32NB8); Glycerol-3-phosphate acyltransferase 1, mitochondrial (GPAM, Q9HCL2); Glycerol-3-phosphate dehydrogenase [NAD(+)], cytoplasmic (GPD1, P21695); Phosphatidylglycerophosphatase and protein-tyrosine phosphatase 1 (PTPMT1, Q8WUK0); 1-acyl-sn-glycerol-3-phosphate acyltransferase epsilon (AGPAT5, Q9NUQ2)

Metabolites:
Anteisotridecanoyl-CoA; CDP-DG(a-13:0/i-12:0); CDP-DG(a-15:0/a-25:0); CL(a-13:0/i-12:0/a-15:0/a-25:0); Coenzyme A; Cytidine monophosphate; Cytidine triphosphate; Dihydroxyacetone phosphate; Glycerol 3-phosphate; Hydrogen Ion; Isododecanoyl-CoA; LPA(a-13:0/0:0); NAD; NADH; PA(a-13:0/i-12:0); PG(a-13:0/i-12:0); PGP(a-13:0/i-12:0); Phosphate; Pyrophosphate; Water

Steps:
1. NADH + Dihydroxyacetone phosphate + Hydrogen Ion => NAD + Glycerol 3-phosphate; catalysed by Glycerol-3-phosphate dehydrogenase [NAD(+)], cytoplasmic (GPD1)
2. Anteisotridecanoyl-CoA + Glycerol 3-phosphate => Coenzyme A + LPA(a-13:0/0:0); catalysed by Glycerol-3-phosphate acyltransferase 1, mitochondrial (GPAM)
3. Isododecanoyl-CoA + LPA(a-13:0/0:0) => Coenzyme A + PA(a-13:0/i-12:0); catalysed by 1-acyl-sn-glycerol-3-phosphate acyltransferase epsilon (AGPAT5)
4. PA(a-13:0/i-12:0) + Cytidine triphosphate => CDP-DG(a-13:0/i-12:0) + Pyrophosphate; catalysed by Phosphatidate cytidylyltransferase 2 (CDS2); EC 2.7.7.41
5. CDP-DG(a-13:0/i-12:0) + Glycerol 3-phosphate => Cytidine monophosphate + PGP(a-13:0/i-12:0); catalysed by CDP-diacylglycerol--glycerol-3-phosphate 3-phosphatidyltransferase, mitochondrial (PGS1); EC 2.7.8.5
6. Water + PGP(a-13:0/i-12:0) => PG(a-13:0/i-12:0) + Phosphate; catalysed by Phosphatidylglycerophosphatase and protein-tyrosine phosphatase 1 (PTPMT1)
7. CDP-DG(a-15:0/a-25:0) + PG(a-13:0/i-12:0) => Cytidine monophosphate + CL(a-13:0/i-12:0/a-15:0/a-25:0); catalysed by Cardiolipin synthase (CRLS1)

Linked pathways:
Glycolysis via Dihydroxyacetone phosphate

References:
PMID 16678169, PMID 21173190, PMID 22409430, PMID 18238778, PMID 16460752, PMID 24549054, PMID 7772607, PMID 14702039, PMID 17974005